De Novo Triacylglycerol Biosynthesis TG(22:2(13Z,16Z)/20:4(5Z,8Z,11Z,14Z)/18:4(6Z,9Z,12Z,15Z)) (SMP0025133, PW026008)

Organism: Homo sapiens
Category: Metabolite Pathway / Metabolic

Summary
A triglyceride (TG, triacylglycerol, TAG, or triacylglyceride) is an ester derived from glycerol and three fatty acids. Triglycerides are the main constituents of body fat in humans and other animals, as well as vegetable fat. They are also present in the blood to enable the bidirectional transference of adipose fat and blood glucose from the liver, and are a major component of human skin oils. (Wikipedia) De novo biosynthesis of triglycerides is also known as the phosphatidic acid pathway, and it is mainly associated with the liver and adipose tissue. All membrane-localized enzymes are coloured dark green in the image. First, dihydroxyacetone phosphate (or glycerone phosphate) from glycolysis is used by the cytosolic enzyme glycerol-3-phosphate dehydrogenase [NAD(+)] to synthesize sn-glycerol 3-phosphate. Second, the mitochondrial outer membrane enzyme glycerol-3-phosphate acyltransferase esterifies an acyl-group to the sn-1 position of sn-glycerol 3-phosphate to form 1-acyl-sn-glycerol 3-phosphate (lysophosphatidic acid or LPA). The next three steps are localized to the endoplasmic reticulum membrane. The enzyme 1-acyl-sn-glycerol-3-phosphate acyltransferase converts LPA into phosphatidic acid (1,2-diacyl-sn-glycerol 3-phosphate) by esterifying an acyl-group to the sn-2 position of the glycerol backbone. Next, magnesium-dependent phosphatidate phosphatase catalyzes the conversion of phosphatidic acid into diacylglycerol. Last, the enzyme diacylglycerol O-acyltransferase synthesizes triacylglycerol from diacylglycerol and a fatty acyl-CoA.

Proteins
Glycerol-3-phosphate acyltransferase 1, mitochondrial (GPAM, Q9HCL2); Glycerol-3-phosphate dehydrogenase [NAD(+)], cytoplasmic (GPD1, P21695); 1-acyl-sn-glycerol-3-phosphate acyltransferase alpha (AGPAT1, Q99943); Diacylglycerol O-acyltransferase 1 (DGAT1, O75907); Phosphatidate phosphatase LPIN1 (LPIN1, Q14693)

Metabolites
Arachidonyl-CoA; Coenzyme A; DG(22:2(13Z,16Z)/20:4(5Z,8Z,11Z,14Z)/0:0); Dihydroxyacetone phosphate; Docosadienoyl-CoA; Glycerol 3-phosphate; Hydrogen Ion; LPA(22:2(13Z,16Z)/0:0); NAD; NADH; PA(22:2(13Z,16Z)/20:4(5Z,8Z,11Z,14Z)); Phosphate; Stearidonoyl-CoA; TG(22:2(13Z,16Z)/20:4(5Z,8Z,11Z,14Z)/18:4(6Z,9Z,12Z,15Z)); Water

Reactions
1. NADH + Dihydroxyacetone phosphate + Hydrogen Ion => NAD + Glycerol 3-phosphate; catalysed by Glycerol-3-phosphate dehydrogenase [NAD(+)], cytoplasmic (GPD1)
2. Docosadienoyl-CoA + Glycerol 3-phosphate => Coenzyme A + LPA(22:2(13Z,16Z)/0:0); catalysed by Glycerol-3-phosphate acyltransferase 1, mitochondrial (GPAM)
3. Arachidonyl-CoA + LPA(22:2(13Z,16Z)/0:0) => Coenzyme A + PA(22:2(13Z,16Z)/20:4(5Z,8Z,11Z,14Z)); catalysed by 1-acyl-sn-glycerol-3-phosphate acyltransferase alpha (AGPAT1)
4. Water + PA(22:2(13Z,16Z)/20:4(5Z,8Z,11Z,14Z)) => DG(22:2(13Z,16Z)/20:4(5Z,8Z,11Z,14Z)/0:0) + Phosphate; catalysed by Phosphatidate phosphatase LPIN1 (LPIN1)
5. DG(22:2(13Z,16Z)/20:4(5Z,8Z,11Z,14Z)/0:0) + Stearidonoyl-CoA => Coenzyme A + TG(22:2(13Z,16Z)/20:4(5Z,8Z,11Z,14Z)/18:4(6Z,9Z,12Z,15Z)); catalysed by Diacylglycerol O-acyltransferase 1 (DGAT1)

Linked pathways
Glycolysis via Dihydroxyacetone phosphate

References
PMID 18238778, PMID 21873652, PMID 16214399, PMID 8944226, PMID 24549054, PMID 7772607, PMID 14702039, PMID 17974005